A KEGG organism pathway
Organism: Campylobacter jejuni subsp. jejuni 00-1597 (Prokaryotes > Bacteria > Campylobacterota > Campylobacter)
Projected from a reference pathway through KEGG orthologs, so not all of it need apply to this organism.

## Reaction sequence 1
Step 1: Chorismate => 3-[(1-Carboxyvinyl)oxy]benzoate. Chorismate <=> 3-[(1-Carboxyvinyl)oxy]benzoate + H2O (R10666, EC 4.2.1.151). Catalysed by chorismate dehydratase: PJ17_06815.
Step 2: 3-[(1-Carboxyvinyl)oxy]benzoate => 6-Amino-6-deoxyfutalosine. S-Adenosyl-L-methionine + 3-[(1-Carboxyvinyl)oxy]benzoate + H2O <=> 6-Amino-6-deoxyfutalosine + L-Methionine + HCO3- (R10667, EC 2.5.1.120). Catalysed by aminodeoxyfutalosine synthase: PJ17_07235.
Step 3: 6-Amino-6-deoxyfutalosine => Dehypoxanthine futalosine. 6-Amino-6-deoxyfutalosine + H2O <=> Dehypoxanthine futalosine + Adenine (R10668, EC 3.2.2.30). Catalysed by adenosylhomocysteine/aminodeoxyfutalosine nucleosidase: PJ17_00595.
Step 4: Dehypoxanthine futalosine => Cyclic dehypoxanthine futalosine. Dehypoxanthine futalosine + S-Adenosyl-L-methionine <=> Cyclic dehypoxanthine futalosine + 5'-Deoxyadenosine + L-Methionine (R08588, EC 1.21.98.1). Catalysed by cyclic dehypoxanthinyl futalosine synthase: PJ17_02270.
Step 5: Cyclic dehypoxanthine futalosine => 1,4-Dihydroxy-6-naphthoate. Cyclic dehypoxanthine futalosine <=> 1,4-Dihydroxy-6-naphthoate + Glycerone (R08589, EC 4.1.99.29). Catalysed by 5,8-dihydroxy-2-naphthoate synthase: PJ17_08820.

## Further reactions
  4-Hydroxybenzoate + all-trans-Polyprenyl diphosphate => 4-Hydroxy-3-polyprenylbenzoate. all-trans-Polyprenyl diphosphate + 4-Hydroxybenzoate <=> 4-Hydroxy-3-polyprenylbenzoate + Diphosphate (R05000, EC 2.5.1.39). Catalysed by 4-hydroxybenzoate polyprenyltransferase: ubiA (PJ17_00830).
  2-Methoxy-6-all-trans-polyprenyl-1,4-benzoquinol => 5-Methoxy-2-methyl-3-(all-trans-polyprenyl)benzene-1,4-diol. S-Adenosyl-L-methionine + 2-Methoxy-6-all-trans-polyprenyl-1,4-benzoquinol <=> S-Adenosyl-L-homocysteine + 5-Methoxy-2-methyl-3-(all-trans-polyprenyl)benzene-1,4-diol (R09737, EC 2.1.1.201). Catalysed by demethylmenaquinone methyltransferase / 2-methoxy-6-polyprenyl-1,4-benzoquinol methylase: PJ17_01570.
  Demethylmenaquinol => Menaquinol. Demethylmenaquinol + S-Adenosyl-L-methionine <=> Menaquinol + S-Adenosyl-L-homocysteine (R09736, EC 2.1.1.163). Catalysed by demethylmenaquinone methyltransferase / 2-methoxy-6-polyprenyl-1,4-benzoquinol methylase: PJ17_01570.
  4-Hydroxy-3-polyprenylbenzoate => 2-Polyprenylphenol. 2-Polyprenylphenol + CO2 <=> 4-Hydroxy-3-polyprenylbenzoate (R04985, EC 4.1.1.98). Catalysed by 4-hydroxy-3-polyprenylbenzoate decarboxylase: PJ17_02645; flavin prenyltransferase: PJ17_03725.
  6-Amino-6-deoxyfutalosine => Futalosine. 6-Amino-6-deoxyfutalosine + H2O <=> Futalosine + Ammonia (R10695, EC 3.5.4.40). Catalysed by aminodeoxyfutalosine deaminase: PJ17_00350.
  2-Polyprenyl-6-methoxy-1,4-benzoquinone + S-Adenosyl-L-methionine <=> 2-Polyprenyl-3-methyl-6-methoxy-1,4-benzoquinone + S-Adenosyl-L-homocysteine (R08774). Catalysed by demethylmenaquinone methyltransferase / 2-methoxy-6-polyprenyl-1,4-benzoquinol methylase: PJ17_01570.

The pathway described above: Ubiquinone and other terpenoid-quinone biosynthesis - Campylobacter jejuni subsp. jejuni 00-1597
KEGG pathway cjl00130
Class: Metabolism > Metabolism of cofactors and vitamins

Ubiquinone (UQ), also called coenzyme Q, and plastoquinone (PQ) are electron carriers in oxidative phosphorylation and photosynthesis, respectively. The quinoid nucleus of ubiquinone is derived from the shikimate pathway; 4-hydroxybenzoate is directly formed from chorismate in bacteria, while it can be formed from either chorismate or tyrosine in yeast. The following biosynthesis of terpenoid moiety involves reactions of prenylation, decarboxylation, and three hydroxylations alternating with three methylations. The order of these reactions are somewhat different between bacteria and yeast. Phylloquinone (vitamin K1), menaquinone (vitamin K2), and tocopherol (vitamin E) are fat-soluble vitamins. Phylloquinone is a compound present in all photosynthetic plants serving as a cofactor for photosystem I-mediated electron transport. Menaquinone is an obligatory component of the electron-transfer pathway in bacteria.

## Modules complete in this genome
  Menaquinone biosynthesis, modified futalosine pathway (M00931)
